Ascorbate and aldarate metabolism in Escherichia coli P0299917 5
Subsystem of AGORA2 Escherichia coli P0299917 5, a genome-scale metabolic model of Escherichia coli P0299917 5, version 2.01. It holds 6 reactions and 4 genes.

1. L-ascorbate 6-phosphate lactonase (ASCBPL), EC 3.1.1.-
   L-ascorbate-6-phosphate + H2O → 3-keto-L-gulonate-6-phosphate + H+  (cytosol)
   Genes: ECP02999175_RS04110

2. galactarate dehydratase (GALCTD), EC 4.2.1.42
   D-Galactarate → 5-Dehydro-4-deoxy-D-glucarate + H2O  (cytosol)
   Genes: ECP02999175_RS09450

3. 5-dehydro-4-deoxyglucarate aldolase (GLCRAL), EC 4.1.2.20
   5-Dehydro-4-deoxy-D-glucarate → 2-Hydroxy-3-oxopropanoate + Pyruvate  (cytosol)
   Genes: ECP02999175_RS09460

4. 2-dehydro-3-deoxyglucarate aldolase (EC 4.1.2.20) (2DH3DGLCA)
   2-Hydroxy-3-oxopropanoate + Pyruvate ⇌ 2-Dehydro-3-deoxy-D-glucarate  (cytosol)
   Genes: ECP02999175_RS09460

5. glucarate dehydratase (GLCRD), EC 4.2.1.40
   D-glucarate(2-) → 5-Dehydro-4-deoxy-D-glucarate + H2O  (cytosol)
   Genes: ECP02999175_RS11355

6. D-glucarate hydro-lyase (GLCRHL), EC 4.2.1.40
   D-glucarate(2-) → 2-Dehydro-3-deoxy-D-glucarate + H2O  (cytosol)
   Genes: ECP02999175_RS11355

Genes: ECP02999175_RS09460, ECP02999175_RS04110, ECP02999175_RS09450, ECP02999175_RS11355